Cysteine and methionine metabolism in Falsihalocynthiibacter arcticus
Subsystem of KBase model GCF_000812665.2, a genome-scale metabolic model of Falsihalocynthiibacter arcticus. It holds 11 reactions and 11 genes.
The model file names no subsystems; reactions are grouped by the subsystem or pathway that their identifiers have in BiGG, VMH, KEGG or MetaCyc, so a group may be only a fragment of its pathway.

1. acetyl-CoA:L-serine O-acetyltransferase (rxn00423_c0), EC 2.3.1.30
   Acetyl-CoA + L-Serine → CoA + O-Acetyl-L-serine  (cytosol)
   Genes: RC74_RS15005

2. O3-acetyl-L-serine:hydrogen-sulfide 2-amino-2-carboxyethyltransferase (rxn00649_c0), EC 2.5.1.47, 2.5.1.65
   H2S + O-Acetyl-L-serine → Acetate + L-Cysteine  (cytosol)
   Genes: RC74_RS16010

3. S-methyl-5'-thioadenosine:phosphate S-methyl-5-thio-alpha-D-ribosyl-transferase (rxn01022_c0), EC 2.4.2.28
   Phosphate + 5-Methylthioadenosine ⇌ Adenine + methylthioribose-1-phosphate  (cytosol)
   Genes: RC74_RS02400

4. O-acetyl-L-homoserine:hydrogen sulfide S-(3-amino-3-carboxypropyl)transferase (rxn00952_c0), EC 2.5.1.49, 4.2.99.10
   H2S + O-Acetyl-L-homoserine → Acetate + Homocysteine  (cytosol)
   Genes: RC74_RS00045 and RC74_RS00255 and RC74_RS10765 and RC74_RS16640

5. S-Adenosyl-L-homocysteine hydrolase (rxn00141_c0), EC 3.3.1.1
   H2O + S-Adenosyl-homocysteine ⇌ Homocysteine + Adenosine  (cytosol)
   Genes: RC74_RS05720

6. 5-Methyltetrahydrofolate:L-homocysteine S-methyltransferase (rxn00693_c0), EC 2.1.1.13
   Homocysteine + 5-Methyltetrahydrofolate → L-Methionine + Tetrahydrofolate  (cytosol)

7. ATP:L-methionine S-adenosyltransferase (rxn00126_c0), EC 2.5.1.6
   H2O + ATP + L-Methionine → Phosphate + PPi + S-Adenosyl-L-methionine + H+  (cytosol)
   Genes: RC74_RS02805

8. L-methionine:oxidized-thioredoxin S-oxidoreductase (rxn06077_c0), EC 1.8.4.13, 1.8.4.14
   H2O + L-Methionine + trdox ⇌ L-Methionine S-oxide + trdrd  (cytosol)
   Genes: RC74_RS02700

9. O-acetyl-L-homoserine acetate-lyase (L-homocysteine forming) (rxn06078_c0)
   H2S2O3 + O-Acetyl-L-homoserine + trdrd → Acetate + H+ + Sulfite + Homocysteine + trdox  (cytosol)
   Genes: RC74_RS00045 and RC74_RS00255 and RC74_RS10765 and RC74_RS16640

10. Succinyl-CoA:L-homoserine O-succinyltransferase (rxn01304_c0), EC 2.3.1.46
   Succinyl-CoA + L-Homoserine → CoA + O-Succinyl-L-homoserine  (cytosol)
   Genes: RC74_RS16940

11. O4-succinyl-L-homoserine:hydrogen sulfide S-(3-amino-3-carboxypropyl)transferase (rxn05957_c0), EC 2.5.1.-, 2.5.1.48
   H2S + O-Succinyl-L-homoserine → Succinate + Homocysteine  (cytosol)
   Genes: RC74_RS00045 and RC74_RS10765